One subsystem of 1496.17314.PATRIC.KEGGprot.bhi (csbl/cdifficile_diet_interactions), a genome-scale metabolic model of an organism or community that the file does not name: 8 reactions and 14 genes.
The model file names no subsystems; reactions are grouped by the subsystem or pathway that their identifiers have in BiGG, VMH, KEGG or MetaCyc, so a group may be only a fragment of its pathway.
Identifiers like cdc:CD196_0730 are KEGG genes, often of other species, which seem to stand in for this genome's matching genes.

1. 5'-deoxy-5-fluorocytidine aminohydrolase, EC 3.5.4.5
   5'-Deoxy-5-fluorocytidine + H2O + H+ ⇌ Doxifluridine + NH3  (cytosol)
   Genes: cdc:CD196_0730 or cdf:CD630_24380

2. 6-Methylthiopurine 5'-Monophosphate Ribonucleotide:Diphosphate Phospho-D-Ribosyltransferase, EC 2.4.2.8
   6-Methylmercaptopurine + PRPP ⇌ 6-Methylthioinosine-5'-monophosphate + PPi + H+  (cytosol)
   Genes: cdf:CD630_32310 or cdf:CD630_26910

3. 6-Thioinosine 5'-Monophosphate:Diphosphate Phospho-D-Ribosyltransferase, EC 2.4.2.8
   Mercaptopurine + PRPP ⇌ 6-Thioinosine 5'-monophosphate + PPi + H+  (cytosol)
   Genes: cdf:CD630_32310 or cdf:CD630_26910

4. 6-thioinosine 5'-monophosphate:NAD+ oxidoreductase, EC 1.1.1.205
   6-Thioinosine 5'-monophosphate + H2O + NAD ⇌ 6-Thioxanthine 5'-monophosphate + NADH + H+  (cytosol)
   Genes: cdf:CD630_23350 or nir:NSED_00660 or mru:mru_1208 or mfs:MFS40622_0148 or mka:MK1600

5. 6-Thioxanthine 5'-Monophosphate:L-Glutamine Amido-Ligase (Amp-Forming), EC 6.3.5.2
   H2O + ATP + L-Glutamine + 6-Thioxanthine 5'-monophosphate ⇌ 6-Thioguanosine monophosphate + PPi + AMP + L-Glutamate + 3 H+  (cytosol)
   Genes: cdf:CD630_01980

6. 6-Thioguanosine Monophosphate:Diphosphate Phospho-D-Ribosyltransferase, EC 2.4.2.8
   Thioguanine + PRPP ⇌ 6-Thioguanosine monophosphate + PPi + H+  (cytosol)
   Genes: cdf:CD630_32310 or cdf:CD630_26910

7. ATP:5-fluorouridine 5'-phosphotransferase, EC 2.7.1.48
   5-Fluorouridine + ATP ⇌ 5-Fluorouridine monophosphate + ADP + H+  (cytosol)
   Genes: ial:IALB_0134 or cdc:CD196_0498

8. 5,6-dihydro-5-fluorouracil amidohydrolase, EC 3.5.2.2
   5-Fluorodihydrouracil + H2O ⇌ 2-Fluoro-3-ureidopropionic acid + H+  (cytosol)
   Genes: cdf:CD630_20830 or cdf:CD630_31780

Subsystem: Drug metabolism - other enzymes